One subsystem of KBase model GCF_000284515.1, a genome-scale metabolic model of Halobacillus halophilus DSM 2266: 54 reactions and 47 genes.
The model file names no subsystems; reactions are grouped by the subsystem or pathway that their identifiers have in BiGG, VMH, KEGG or MetaCyc, so a group may be only a fragment of its pathway.

1. ATP:AMP phosphotransferase, EC 2.7.4.3
   ATP + AMP + H+ <=> 2 ADP  (cytosol)
   Genes: HBHAL_RS00840
   KEGG R00127

2. 1-(5-Phospho-D-ribosyl)-5-amino-4-imidazolecarboxylate carboxy-lyase, EC 4.1.1.21
   H+ + 5'-Phosphoribosyl-4-carboxy-5-aminoimidazole => CO2 + AIR  (cytosol)
   Genes: (HBHAL_RS03040 and HBHAL_RS03035) or HBHAL_RS03040 or HBHAL_RS03035
   KEGG R04209

3. 2-(Formamido)-N1-(5-phosphoribosyl)acetamidine cyclo-ligase (ADP-forming), EC 6.3.3.1
   ATP + 5'-Phosphoribosylformylglycinamidine <=> ADP + Phosphate + H+ + AIR  (cytosol)
   Genes: HBHAL_RS03075
   KEGG R04208

4. rxn04457
   5-Hydroxy-2-oxo-4-ureido-2,5-dihydro-1H-imidazole-5-carboxylate => CO2 + (R)-Allantoin  (cytosol)
   KEGG R06605

5. 5-phosphoribosylamine:diphosphate phospho-alpha-D-ribosyltransferase (glutamate-amidating), EC 2.4.2.14
   H2O + L-Glutamine + PRPP => PPi + L-Glutamate + H+ + 5-Phosphoribosylamine  (cytosol)
   Genes: HBHAL_RS03070
   KEGG R01072

6. 5-Phospho-D-ribosylamine:glycine ligase (ADP-forming), EC 6.3.4.13
   ATP + Glycine + 5-Phosphoribosylamine => ADP + Phosphate + H+ + GAR  (cytosol)
   Genes: HBHAL_RS03090
   KEGG R04144

7. 10-Formyltetrahydrofolate:5'-phosphoribosylglycinamide formyltransferase, EC 2.1.2.2
   10-Formyltetrahydrofolate + GAR <=> H+ + Tetrahydrofolate + N-Formyl-GAR  (cytosol)
   Genes: HBHAL_RS03080
   KEGG R04325

8. 10-Formyltetrahydrofolate:5'-phosphoribosyl-5-amino-4-imidazolecarboxamide formyltransferase, EC 2.1.2.3
   10-Formyltetrahydrofolate + AICAR <=> Tetrahydrofolate + FAICAR  (cytosol)
   Genes: HBHAL_RS03085
   KEGG R04560

9. IMP 1,2-hydrolase (decyclizing), EC 2.1.2.3, 3.5.4.10
   H2O + IMP <=> FAICAR  (cytosol)
   Genes: HBHAL_RS03085
   KEGG R01127

10. 5'-Phosphoribosylformylglycinamide:L-glutamine amido-ligase (ADP-forming), EC 6.3.5.3
   H2O + ATP + L-Glutamine + N-Formyl-GAR => ADP + Phosphate + L-Glutamate + H+ + 5'-Phosphoribosylformylglycinamidine  (cytosol)
   Genes: HBHAL_RS03055 and HBHAL_RS03065 and HBHAL_RS03060
   KEGG R04463

11. ATP:GDP phosphotransferase, EC 2.7.4.6
   ATP + GDP <=> ADP + GTP  (cytosol)
   Genes: HBHAL_RS11135
   KEGG R00330

12. Adenosine 5'-monophosphate phosphohydrolase, EC 3.1.3.5
   H2O + AMP => Phosphate + Adenosine  (cytosol)
   Genes: HBHAL_RS15120 and HBHAL_RS16740
   KEGG R00183

13. Adenosine:phosphate alpha-D-ribosyltransferase, EC 2.4.2.1
   Phosphate + Adenosine <=> Adenine + Ribose 1-phosphate  (cytosol)
   Genes: HBHAL_RS14135 and HBHAL_RS11495
   KEGG R01561

14. Adenine aminohydrolase, EC 3.5.4.2
   H2O + H+ + Adenine => NH3 + HYXN  (cytosol)
   Genes: HBHAL_RS03100 and HBHAL_RS05405
   KEGG R01244

15. IMP:diphosphate phospho-D-ribosyltransferase, EC 2.4.2.8
   PRPP + HYXN => PPi + H+ + IMP  (cytosol)
   Genes: HBHAL_RS00460
   KEGG R01132

16. IMP:L-aspartate ligase (GDP-forming), EC 6.3.4.4
   GTP + L-Aspartate + IMP => Phosphate + GDP + 2 H+ + Adenylosuccinate  (cytosol)
   Genes: HBHAL_RS19950
   KEGG R01135

17. N6-(1,2-dicarboxyethyl)AMP AMP-lyase (fumarate-forming), EC 4.3.2.2
   Adenylosuccinate <=> AMP + Fumarate  (cytosol)
   Genes: HBHAL_RS03045
   KEGG R01083

18. 1-(5'-Phosphoribosyl)-5-amino-4-(N-succinocarboxamide)-imidazole AMP-lyase, EC 4.3.2.2
   SAICAR <=> H+ + Fumarate + AICAR  (cytosol)
   Genes: HBHAL_RS03045
   KEGG R04559

19. Inosine 5'-monophosphate phosphohydrolase, EC 3.1.3.5, 3.1.3.99
   H2O + IMP => Phosphate + Inosine  (cytosol)
   Genes: HBHAL_RS15120 and HBHAL_RS16740
   KEGG R01126

20. inosine:phosphate alpha-D-ribosyltransferase, EC 2.4.2.1, 2.4.2.15
   Phosphate + Inosine <=> HYXN + Ribose 1-phosphate  (cytosol)
   Genes: HBHAL_RS14135 and HBHAL_RS11495
   KEGG R01863

21. Deoxyinosine:orthophosphate ribosyltransferase, EC 2.4.2.1, 2.4.2.4
   Phosphate + Deoxyinosine <=> HYXN + deoxyribose-1-phosphate  (cytosol)
   Genes: HBHAL_RS14135 and HBHAL_RS11495
   KEGG R02748

22. Deoxyadenosine:orthophosphate ribosyltransferase, EC 2.4.2.1
   Phosphate + Deoxyadenosine <=> Adenine + deoxyribose-1-phosphate  (cytosol)
   Genes: HBHAL_RS14135 and HBHAL_RS11495
   KEGG R02557

23. AMP:diphosphate phospho-D-ribosyltransferase, EC 2.4.2.7, 2.4.2.8
   PRPP + Adenine => PPi + AMP + H+  (cytosol)
   Genes: HBHAL_RS12850
   KEGG R00190

24. Deoxyguanosine:orthophosphate ribosyltransferase, EC 2.4.2.1, 2.4.2.4
   Phosphate + Deoxyguanosine <=> Guanine + deoxyribose-1-phosphate  (cytosol)
   Genes: HBHAL_RS14135 and HBHAL_RS11495
   KEGG R01969

25. guanosine:phosphate alpha-D-ribosyltransferase, EC 2.4.2.1, 2.4.2.15
   Phosphate + Guanosine <=> Guanine + Ribose 1-phosphate  (cytosol)
   Genes: HBHAL_RS14135 and HBHAL_RS11495
   KEGG R02147

26. GMP:diphosphate 5-phospho-alpha-D-ribosyltransferase, EC 2.4.2.22, 2.4.2.7, 2.4.2.8
   PRPP + Guanine => PPi + H+ + GMP  (cytosol)
   Genes: HBHAL_RS00460
   KEGG R01229

27. inosine-5'-phosphate:NADP+ oxidoreductase (aminating), EC 1.6.6.8, 1.7.1.7
   NADPH + 2 H+ + GMP => NADP + NH3 + IMP  (cytosol)
   Genes: HBHAL_RS09520
   KEGG R01134

28. IMP:NAD+ oxidoreductase, EC 1.1.1.205
   H2O + NAD + IMP <=> NADH + H+ + XMP  (cytosol)
   Genes: HBHAL_RS00065
   KEGG R01130

29. Xanthosine-5'-phosphate:L-glutamine amido-ligase (AMP-forming), EC 6.3.5.2
   H2O + ATP + L-Glutamine + XMP => PPi + AMP + L-Glutamate + 3 H+ + GMP  (cytosol)
   Genes: HBHAL_RS03010
   KEGG R01231

30. Guanosine 5'-monophosphate phosphohydrolase, EC 3.1.3.5
   H2O + GMP => Phosphate + Guanosine  (cytosol)
   Genes: HBHAL_RS15120 and HBHAL_RS16740
   KEGG R01227

31. ATP:GMP phosphotransferase, EC 2.7.4.8
   ATP + H+ + GMP <=> ADP + GDP  (cytosol)
   Genes: HBHAL_RS09360
   KEGG R00332

32. Xanthosine 5'-phosphate phosphohydrolase, EC 3.1.3.5
   H2O + XMP => Phosphate + Xanthosine  (cytosol)
   Genes: HBHAL_RS15120 and HBHAL_RS16740
   KEGG R02719

33. Xanthosine:orthophosphate ribosyltransferase, EC 2.4.2.-, 2.4.2.1
   Phosphate + Xanthosine <=> XAN + Ribose 1-phosphate  (cytosol)
   Genes: HBHAL_RS14135 and HBHAL_RS11495
   KEGG R02297

34. XMP:pyrophosphate phosphoribosyltransferase, EC 2.4.2.22, 2.4.2.8
   PRPP + XAN => PPi + H+ + XMP  (cytosol)
   Genes: HBHAL_RS00460
   KEGG R02142

35. 1-(5-Phosphoribosyl)-5-amino-4-carboxyimidazole:L-aspartate ligase (ADP-forming), EC 6.3.2.6
   ATP + L-Aspartate + 5'-Phosphoribosyl-4-carboxy-5-aminoimidazole => ADP + Phosphate + H+ + SAICAR  (cytosol)
   Genes: HBHAL_RS03050
   KEGG R04591

36. ATP:IDP phosphotransferase, EC 2.7.4.6
   ATP + IDP <=> ADP + ITP  (cytosol)
   Genes: HBHAL_RS11135
   KEGG R00722

37. ADPribose ribophosphohydrolase, EC 3.6.1.-, 3.6.1.13, 3.6.1.21
   H2O + ADPribose => AMP + 2 H+ + ribose-5-phosphate  (cytosol)
   Genes: HBHAL_RS11525
   KEGG R01054_C00117xC03736

38. 2'-Deoxyadenosine 5'-diphosphate:oxidized-thioredoxin 2'-oxidoreductase, EC 1.17.4.1
   ADP + trdrd => H2O + dADP + trdox  (cytosol)
   Genes: HBHAL_RS01670 or HBHAL_RS01675
   KEGG R02017

39. ATP:dAMP phosphotransferase, EC 2.7.4.11, 2.7.4.3
   ATP + H+ + dAMP <=> ADP + dADP  (cytosol)
   Genes: HBHAL_RS00840
   KEGG R01547

40. ATP:dADP phosphotransferase, EC 2.7.4.6
   ATP + dADP <=> ADP + dATP  (cytosol)
   Genes: HBHAL_RS11135
   KEGG R01137

41. ATP:sulfate adenylyltransferase, EC 2.7.7.4
   ATP + Sulfate <=> PPi + APS  (cytosol)
   Genes: HBHAL_RS16615 and HBHAL_RS08295
   KEGG R00529

42. ATP:adenylylsulfate 3'-phosphotransferase, EC 2.7.1.25
   ATP + APS <=> ADP + 3-phosphoadenylylsulfate + H+  (cytosol)
   Genes: HBHAL_RS16625 and HBHAL_RS08300
   KEGG R00509

43. ATP:GTP 3'-diphosphotransferase, EC 2.7.6.5
   ATP + GTP <=> AMP + 2 H+ + Guanosine 5'-triphosphate,3'-diphosphate  (cytosol)
   Genes: HBHAL_RS12845 or HBHAL_RS06590
   KEGG R00429

44. ATP diphosphate-lyase (cyclizing; 3',5'-cyclic-AMP-forming), EC 4.6.1.1
   ATP => PPi + H+ + cAMP  (cytosol)
   Genes: HBHAL_RS06585 or HBHAL_RS06585
   KEGG R00089

45. Urea amidohydrolase, EC 3.5.1.5
   H2O + 2 H+ + Urea => CO2 + 2 NH3  (cytosol)
   Genes: (HBHAL_RS16185 and HBHAL_RS16190 and HBHAL_RS16195) or (HBHAL_RS16175 and HBHAL_RS16180 and HBHAL_RS16165 and HBHAL_RS16170)
   KEGG R00131

46. 2',3'-Cyclic AMP 3'-nucleotidohydrolase, EC 3.1.4.16
   H2O + 2',3'-Cyclic AMP => H+ + 3'-AMP  (cytosol)
   Genes: HBHAL_RS09755
   KEGG R03537

47. 2',3'-Cyclic GMP 3'-nucleotidohydrolase, EC 3.1.4.16
   H2O + 2',3'-Cyclic GMP => H+ + Gp  (cytosol)
   Genes: HBHAL_RS09755
   KEGG R05135

48. 2'-Deoxyguanosine 5'-diphosphate:oxidized-thioredoxin 2'-oxidoreductase, EC 1.17.4.1
   GDP + trdrd => H2O + dGDP + trdox  (cytosol)
   Genes: HBHAL_RS01670 or HBHAL_RS01675
   KEGG R02019

49. ATP:(d)GMP phosphotransferase, EC 2.7.4.12, 2.7.4.8
   ATP + H+ + dGMP <=> ADP + dGDP  (cytosol)
   Genes: HBHAL_RS09360
   KEGG R02090

50. ATP:dGDP phosphotransferase, EC 2.7.4.6
   ATP + dGDP <=> ADP + dGTP  (cytosol)
   Genes: HBHAL_RS11135
   KEGG R01857

51. 2'-Deoxyguanosine 5'-monophosphate phosphohydrolase, EC 3.1.3.5
   H2O + dGMP => Phosphate + Deoxyguanosine  (cytosol)
   Genes: HBHAL_RS15120 and HBHAL_RS16740
   KEGG R01968

52. ATP:deoxyguanosine 5'-phosphotransferase, EC 2.7.1.113
   ATP + Deoxyguanosine <=> ADP + H+ + dGMP  (cytosol)
   Genes: HBHAL_RS00095 and HBHAL_RS00100
   KEGG R01967

53. ATP:deoxyadenosine 5'-phosphotransferase, EC 2.7.1.76
   ATP + Deoxyadenosine <=> ADP + H+ + dAMP  (cytosol)
   Genes: HBHAL_RS00095 and HBHAL_RS00100
   KEGG R02089

54. 2'-Deoxyadenosine 5'-monophosphate phosphohydrolase, EC 3.1.3.5
   H2O + dAMP => Phosphate + Deoxyadenosine  (cytosol)
   Genes: HBHAL_RS15120 and HBHAL_RS16740
   KEGG R02088

Subsystem: Purine metabolism